Pathway: Metabolic pathways - Advenella kashmirensis (part 3 of 7)
KEGG pathway aka01100
Organism: Advenella kashmirensis (Prokaryotes > Bacteria > Betaproteobacteria > Advenella)
Projected from a reference pathway through KEGG orthologs, so not all of it need apply to this organism.

[Shikimate pathway, phosphoenolpyruvate + erythrose-4P => chorismate (module M00022, partly present)]
6. Shikimate 3-phosphate <=> 5-O-(1-Carboxyvinyl)-3-phosphoshikimate. Phosphoenolpyruvate + Shikimate 3-phosphate <=> Orthophosphate + 5-O-(1-Carboxyvinyl)-3-phosphoshikimate (R03460, EC 2.5.1.19). Catalysed by 3-phosphoshikimate 1-carboxyvinyltransferase: TKWG_10585.
7. 5-O-(1-Carboxyvinyl)-3-phosphoshikimate <=> Chorismate. 5-O-(1-Carboxyvinyl)-3-phosphoshikimate <=> Chorismate + Orthophosphate (R01714, EC 4.2.3.5). Catalysed by chorismate synthase: TKWG_14395.

[NAD biosynthesis, aspartate => quinolinate => NAD (module M00115, partly present)]
1. L-Aspartate <=> Iminoaspartate. L-Aspartate + Oxygen <=> Iminoaspartate + Hydrogen peroxide (R00481, EC 1.4.3.16). Catalysed by L-aspartate oxidase: TKWG_00460. Alternatively: L-Aspartate + NAD+ <=> Iminoaspartate + NADH + H+ (R07410, EC 1.4.1.21). Catalysed by aspartate dehydrogenase: TKWG_07660. Alternatively: L-Aspartate + NADP+ <=> Iminoaspartate + NADPH + H+ (R07407, EC 1.4.1.21). Catalysed by aspartate dehydrogenase: TKWG_07660.
2. Iminoaspartate <=> Quinolinate. Quinolinate + 2 H2O + Orthophosphate <=> Iminoaspartate + Glycerone phosphate (R04292, EC 2.5.1.72). Catalysed by quinolinate synthase: TKWG_00470.
3. Quinolinate <=> Nicotinate D-ribonucleotide. Reaction R03348. No gene is listed for this step.
4. Nicotinate D-ribonucleotide <=> Deamino-NAD+. ATP + Nicotinate D-ribonucleotide <=> Diphosphate + Deamino-NAD+ (R03005, EC 2.7.7.18). Catalysed by nicotinate-nucleotide adenylyltransferase: TKWG_10230.
5. Deamino-NAD+ <=> NAD+. ATP + Deamino-NAD+ + L-Glutamine + H2O <=> AMP + Diphosphate + NAD+ + L-Glutamate (R00257, EC 6.3.5.1). Catalysed by NAD+ synthase (glutamine-hydrolysing): TKWG_12195.

[Heme biosynthesis, plants and bacteria, glutamate => heme (module M00121, partly present)]
1. L-Glutamate <=> L-Glutamyl-tRNA(Glu). Reaction R05578. No gene is listed for this step.
2. L-Glutamyl-tRNA(Glu) <=> (S)-4-Amino-5-oxopentanoate. Reaction R04109. No gene is listed for this step.
3. (S)-4-Amino-5-oxopentanoate <=> 5-Aminolevulinate. 5-Aminolevulinate <=> (S)-4-Amino-5-oxopentanoate (R02272, EC 5.4.3.8). Catalysed by glutamate-1-semialdehyde 2,1-aminomutase: TKWG_06170.
4. 5-Aminolevulinate <=> Porphobilinogen. 2 5-Aminolevulinate <=> Porphobilinogen + 2 H2O (R00036, EC 4.2.1.24). Catalysed by porphobilinogen synthase: TKWG_23995.
5. Porphobilinogen <=> Hydroxymethylbilane. 4 Porphobilinogen + H2O <=> Hydroxymethylbilane + 4 Ammonia (R00084, EC 2.5.1.61). Catalysed by hydroxymethylbilane synthase: hemC (TKWG_10880).
6. Hydroxymethylbilane <=> Uroporphyrinogen III. Reaction R03165. No gene is listed for this step.
7. Uroporphyrinogen III <=> Coproporphyrinogen III. Reaction R03197. No gene is listed for this step.
8. Coproporphyrinogen III <=> Protoporphyrinogen IX. Coproporphyrinogen III + 2 S-Adenosyl-L-methionine <=> Protoporphyrinogen IX + 2 CO2 + 2 L-Methionine + 2 5'-Deoxyadenosine (R06895, EC 1.3.98.3). Catalysed by oxygen-independent coproporphyrinogen III oxidase: TKWG_02085.
9. Protoporphyrinogen IX <=> Protoporphyrin. Protoporphyrinogen IX + 3 Acceptor <=> Protoporphyrin + 3 Reduced acceptor (R12605, EC 1.3.99.-). Catalysed by protoporphyrinogen IX oxidase: TKWG_15830.
10. Protoporphyrin <=> Heme. Protoporphyrin + Fe2+ <=> Heme + 2 H+ (R00310, EC 4.98.1.1). Catalysed by protoporphyrin/coproporphyrin ferrochelatase: hemH (TKWG_17850).

[Siroheme biosynthesis, glutamyl-tRNA => siroheme (module M00846, partly present)]
1. L-Glutamyl-tRNA(Glu) <=> (S)-4-Amino-5-oxopentanoate. Reaction R04109. No gene is listed for this step.
2. (S)-4-Amino-5-oxopentanoate <=> 5-Aminolevulinate. Reaction R02272 (TKWG_06170), as in step 3 of module M00121.
3. 5-Aminolevulinate <=> Porphobilinogen. Reaction R00036 (TKWG_23995), as in step 4 of module M00121.
4. Porphobilinogen <=> Hydroxymethylbilane. Reaction R00084 (hemC), as in step 5 of module M00121.
5. Hydroxymethylbilane <=> Uroporphyrinogen III. Reaction R03165. No gene is listed for this step.
6. Uroporphyrinogen III <=> Precorrin 2. 2 S-Adenosyl-L-methionine + Uroporphyrinogen III <=> 2 S-Adenosyl-L-homocysteine + Precorrin 2 (R03194, EC 2.1.1.107). Catalysed by uroporphyrin-III C-methyltransferase / precorrin-2 dehydrogenase / sirohydrochlorin ferrochelatase: TKWG_06085; uroporphyrin-III C-methyltransferase: TKWG_06070; uroporphyrin-III C-methyltransferase: TKWG_10895.
7. Precorrin 2 <=> Sirohydrochlorin. Precorrin 2 + NAD+ <=> Sirohydrochlorin + NADH + H+ (R03947, EC 1.3.1.76). Catalysed by uroporphyrin-III C-methyltransferase / precorrin-2 dehydrogenase / sirohydrochlorin ferrochelatase: TKWG_06085.
8. Sirohydrochlorin <=> Siroheme. Siroheme + 2 H+ <=> Fe2+ + Sirohydrochlorin (R02864, EC 4.99.1.4). Catalysed by uroporphyrin-III C-methyltransferase / precorrin-2 dehydrogenase / sirohydrochlorin ferrochelatase: TKWG_06085.

[Adenine ribonucleotide degradation, AMP => Urate (module M00958, partly present)]
1. AMP <=> IMP. Reaction R00181. No gene is listed for this step.
2. IMP <=> Inosine. IMP + H2O <=> Inosine + Orthophosphate (R01126, EC 3.1.3.5). Catalysed by 5'/3'-nucleotidase: surE (TKWG_12245).
3. From the substrate of step 1: AMP <=> Adenosine. AMP + H2O <=> Adenosine + Orthophosphate (R00183, EC 3.1.3.5). Catalysed by 5'/3'-nucleotidase: surE.
4. Adenosine <=> Inosine. Adenosine + H2O <=> Inosine + Ammonia (R01560, EC 3.5.4.4). Catalysed by purine-nucleoside/S-methyl-5'-thioadenosine phosphorylase / adenosine deaminase: TKWG_16425.
5. Inosine <=> Hypoxanthine. Inosine + Orthophosphate <=> Hypoxanthine + alpha-D-Ribose 1-phosphate (R01863, EC 2.4.2.1). Catalysed by purine-nucleoside/S-methyl-5'-thioadenosine phosphorylase / adenosine deaminase: TKWG_16425.
6. Hypoxanthine <=> Xanthine. Hypoxanthine + NAD+ + H2O <=> Xanthine + NADH + H+ (R01768, EC 1.17.1.4). Catalysed by xanthine dehydrogenase YagS FAD-binding subunit: TKWG_08795; xanthine dehydrogenase YagT iron-sulfur-binding subunit: TKWG_08800.
7. Xanthine <=> Urate. Xanthine + NAD+ + H2O <=> Urate + NADH + H+ (R02103, EC 1.17.1.4). Catalysed by xanthine dehydrogenase YagS FAD-binding subunit: TKWG_08795; xanthine dehydrogenase YagT iron-sulfur-binding subunit: TKWG_08800.

[Thiamine biosynthesis, prokaryotes, AIR (+ DXP/glycine) => TMP/TPP (module M00895, partly present)]
1. Sulfur-carrier protein <=> Adenylyl-[sulfur-carrier protein]. Reaction R07459. No gene is listed for this step.
2. Adenylyl-[sulfur-carrier protein] <=> Thiocarboxy-[sulfur-carrier protein]. Reaction R07461. No gene is listed for this step.
3. New starting compound: Glycine <=> Iminoglycine. Glycine + Oxygen <=> Iminoglycine + Hydrogen peroxide (R07463, EC 1.4.3.19). Catalysed by glycine oxidase: TKWG_18405.
4. 1-Deoxy-D-xylulose 5-phosphate + Iminoglycine + Thiocarboxy-[sulfur-carrier protein] <=> 2-[(2R,5Z)-2-Carboxy-4-methylthiazol-5(2H)-ylidene]ethyl phosphate. 1-Deoxy-D-xylulose 5-phosphate + Iminoglycine + Thiocarboxy-[sulfur-carrier protein] <=> 2-[(2R,5Z)-2-Carboxy-4-methylthiazol-5(2H)-ylidene]ethyl phosphate + Sulfur-carrier protein + 2 H2O (R10247, EC 2.8.1.10). Catalysed by thiazole synthase: thiG (TKWG_18415).
5. 2-[(2R,5Z)-2-Carboxy-4-methylthiazol-5(2H)-ylidene]ethyl phosphate <=> 2-(2-Carboxy-4-methylthiazol-5-yl)ethyl phosphate. Reaction R09977. No gene is listed for this step.
6. New starting compound: Aminoimidazole ribotide <=> 4-Amino-2-methyl-5-(phosphooxymethyl)pyrimidine. Aminoimidazole ribotide + S-Adenosyl-L-methionine <=> 4-Amino-2-methyl-5-(phosphooxymethyl)pyrimidine + 5'-Deoxyadenosine + L-Methionine + Formate + CO (R03472, EC 4.1.99.17). Catalysed by phosphomethylpyrimidine synthase: TKWG_06075.
7. 4-Amino-2-methyl-5-(phosphooxymethyl)pyrimidine <=> 4-Amino-5-hydroxymethyl-2-methylpyrimidine diphosphate. ATP + 4-Amino-2-methyl-5-(phosphooxymethyl)pyrimidine <=> ADP + 4-Amino-5-hydroxymethyl-2-methylpyrimidine diphosphate (R04509, EC 2.7.4.7). Catalysed by hydroxymethylpyrimidine/phosphomethylpyrimidine kinase: TKWG_03755, TKWG_06180.
8. 4-Amino-5-hydroxymethyl-2-methylpyrimidine diphosphate + 2-(2-Carboxy-4-methylthiazol-5-yl)ethyl phosphate <=> Thiamin monophosphate. 4-Amino-5-hydroxymethyl-2-methylpyrimidine diphosphate + 2-(2-Carboxy-4-methylthiazol-5-yl)ethyl phosphate <=> Thiamin monophosphate + Diphosphate + CO2 (R10712, EC 2.5.1.3). Catalysed by thiamine-phosphate pyrophosphorylase: thiE (TKWG_06175).
9. Thiamin monophosphate <=> Thiamin diphosphate. ATP + Thiamin monophosphate <=> ADP + Thiamin diphosphate (R00617, EC 2.7.4.16). Catalysed by thiamine-monophosphate kinase: TKWG_20145.

[Tryptophan biosynthesis, chorismate => tryptophan (module M00023, partly present)]
1. Chorismate <=> Anthranilate. Chorismate + Ammonia <=> Anthranilate + Pyruvate + H2O (R00985, EC 4.1.3.27). Catalysed by anthranilate synthase component I: TKWG_03465; anthranilate synthase component II: TKWG_03460. Alternatively: Chorismate + L-Glutamine <=> Anthranilate + Pyruvate + L-Glutamate (R00986, EC 4.1.3.27). Catalysed by anthranilate synthase component I: TKWG_03465; anthranilate synthase component II: TKWG_03460.
2. Anthranilate <=> N-(5-Phospho-D-ribosyl)anthranilate. Reaction R01073. No gene is listed for this step.
3. N-(5-Phospho-D-ribosyl)anthranilate <=> 1-(2-Carboxyphenylamino)-1-deoxy-D-ribulose 5-phosphate (R03509, EC 5.3.1.24). Catalysed by phosphoribosylanthranilate isomerase: TKWG_14295.
4. 1-(2-Carboxyphenylamino)-1-deoxy-D-ribulose 5-phosphate <=> Indoleglycerol phosphate. 1-(2-Carboxyphenylamino)-1-deoxy-D-ribulose 5-phosphate <=> Indoleglycerol phosphate + CO2 + H2O (R03508, EC 4.1.1.48). Catalysed by indole-3-glycerol phosphate synthase: trpC (TKWG_03445).
5. Indoleglycerol phosphate <=> L-Tryptophan. L-Serine + Indoleglycerol phosphate <=> L-Tryptophan + D-Glyceraldehyde 3-phosphate + H2O (R02722, EC 4.2.1.20). Catalysed by tryptophan synthase alpha chain: trpA (TKWG_09715), trpA (TKWG_22265); tryptophan synthase beta chain: TKWG_09710, TKWG_22270.

[Methionine biosynthesis, aspartate => homoserine => methionine (module M00017, partly present)]
1. L-Aspartate <=> 4-Phospho-L-aspartate. Reaction R00480. No gene is listed for this step.
2. 4-Phospho-L-aspartate <=> L-Aspartate 4-semialdehyde. Reaction R02291. No gene is listed for this step.
3. L-Aspartate 4-semialdehyde <=> L-Homoserine. L-Homoserine + NAD+ <=> L-Aspartate 4-semialdehyde + NADH + H+ (R01773, EC 1.1.1.3). Catalysed by homoserine dehydrogenase: TKWG_15625. Alternatively: L-Homoserine + NADP+ <=> L-Aspartate 4-semialdehyde + NADPH + H+ (R01775, EC 1.1.1.3). Catalysed by homoserine dehydrogenase: TKWG_15625.
4. L-Homoserine <=> O-Succinyl-L-homoserine. Reaction R01777. No gene is listed for this step.
5. O-Succinyl-L-homoserine <=> L-Cystathionine. Reaction R03260. No gene is listed for this step.
6. From the product of step 3: L-Homoserine <=> O-Phospho-L-homoserine. ATP + L-Homoserine <=> ADP + O-Phospho-L-homoserine (R01771, EC 2.7.1.39). Catalysed by homoserine kinase type II: TKWG_14485.
7. O-Phospho-L-homoserine <=> L-Cystathionine. Reaction R13363. No gene is listed for this step.
8. L-Cystathionine <=> L-Homocysteine. L-Cystathionine + H2O <=> L-Homocysteine + Ammonia + Pyruvate (R01286, EC 4.4.1.13). Catalysed by cysteine-S-conjugate beta-lyase: TKWG_23130.
9. L-Homocysteine <=> L-Methionine. 5-Methyltetrahydropteroyltri-L-glutamate + L-Homocysteine <=> Tetrahydropteroyltri-L-glutamate + L-Methionine (R04405, EC 2.1.1.14). Catalysed by 5-methyltetrahydropteroyltriglutamate--homocysteine methyltransferase: TKWG_21065.

[Pyridoxal phosphate biosynthesis, erythrose-4P => pyridoxal-P (module M00124, partly present)]
1. D-Erythrose 4-phosphate <=> 4-Phospho-D-erythronate. Reaction R01825. No gene is listed for this step.
2. 4-Phospho-D-erythronate <=> 2-Oxo-3-hydroxy-4-phosphobutanoate. Reaction R04210. No gene is listed for this step.
3. 2-Oxo-3-hydroxy-4-phosphobutanoate <=> O-Phospho-4-hydroxy-L-threonine. O-Phospho-4-hydroxy-L-threonine + 2-Oxoglutarate <=> 2-Oxo-3-hydroxy-4-phosphobutanoate + L-Glutamate (R05085, EC 2.6.1.52). Catalysed by phosphoserine aminotransferase: TKWG_10560.
4. O-Phospho-4-hydroxy-L-threonine <=> 2-Amino-3-oxo-4-phosphonooxybutyrate. O-Phospho-4-hydroxy-L-threonine + NAD+ <=> 2-Amino-3-oxo-4-phosphonooxybutyrate + NADH + H+ (R05681, EC 1.1.1.262). Catalysed by 4-hydroxythreonine-4-phosphate dehydrogenase: TKWG_07990.
5. 2-Amino-3-oxo-4-phosphonooxybutyrate <=> 3-Amino-2-oxopropyl phosphate. 2-Amino-3-oxo-4-phosphonooxybutyrate <=> 3-Amino-2-oxopropyl phosphate + CO2 (R07406, EC 1.1.1.262). Catalysed by 4-hydroxythreonine-4-phosphate dehydrogenase: TKWG_07990.
6. 3-Amino-2-oxopropyl phosphate <=> Pyridoxine phosphate. 3-Amino-2-oxopropyl phosphate + 1-Deoxy-D-xylulose 5-phosphate <=> Pyridoxine phosphate + Orthophosphate + 2 H2O (R05838, EC 2.6.99.2). Catalysed by pyridoxine 5-phosphate synthase: TKWG_12100.
7. Pyridoxine phosphate <=> Pyridoxal phosphate. Pyridoxine phosphate + Oxygen <=> Hydrogen peroxide + Pyridoxal phosphate (R00278, EC 1.4.3.5). Catalysed by pyridoxamine 5'-phosphate oxidase: TKWG_07955.

[Nicotinate degradation, nicotinate => fumarate (module M00622, partly present)]
1. Nicotinate <=> 6-Hydroxynicotinate. Nicotinate + H2O + 2 Ferricytochrome <=> 6-Hydroxynicotinate + 2 Ferrocytochrome + 2 H+ (R09473, EC 1.17.2.1). Catalysed by nicotinate dehydrogenase subunit A: TKWG_19815; nicotinate dehydrogenase subunit B: TKWG_19820.
2. 6-Hydroxynicotinate <=> 2,5-Dihydroxypyridine. Reaction R08764. No gene is listed for this step.
3. 2,5-Dihydroxypyridine <=> N-Formylmaleamic acid. 2,5-Dihydroxypyridine + Oxygen <=> N-Formylmaleamic acid (R09125, EC 1.13.11.9). Catalysed by 2,5-dihydroxypyridine 5,6-dioxygenase: TKWG_00615, TKWG_01105, TKWG_19790.
4. N-Formylmaleamic acid <=> Maleamate. N-Formylmaleamic acid + H2O <=> Maleamate + Formate (R09126, EC 3.5.1.106). Catalysed by N-formylmaleamate deformylase: TKWG_01100, TKWG_19800.
5. Maleamate <=> Maleic acid. Maleic acid + Ammonia <=> Maleamate + H2O (R03540, EC 3.5.1.107). Catalysed by maleamate amidohydrolase: TKWG_00620, TKWG_01110, TKWG_19785.
6. Maleic acid <=> Fumarate (R01087, EC 5.2.1.1). Catalysed by maleate isomerase: TKWG_00715, TKWG_22115.

[Pimeloyl-ACP biosynthesis, BioC-BioH pathway, malonyl-ACP => pimeloyl-ACP (module M00572, partly present)]
1. Malonyl-[acyl-carrier protein] <=> Malonyl-[acp] methyl ester. S-Adenosyl-L-methionine + Malonyl-[acyl-carrier protein] <=> S-Adenosyl-L-homocysteine + Malonyl-[acp] methyl ester (R09543, EC 2.1.1.197). Catalysed by malonyl-CoA O-methyltransferase: TKWG_04715.
2. Malonyl-[acp] methyl ester <=> 3-Ketoglutaryl-[acp] methyl ester. Malonyl-[acp] methyl ester + Malonyl-[acyl-carrier protein] <=> 3-Ketoglutaryl-[acp] methyl ester + CO2 + Acyl-carrier protein (R10115, EC 2.3.1.179, 2.3.1.41). Catalysed by 3-oxoacyl-[acyl-carrier-protein] synthase I: TKWG_25060; 3-oxoacyl-[acyl-carrier-protein] synthase II: TKWG_09875, TKWG_25075.
3. 3-Ketoglutaryl-[acp] methyl ester <=> 3-Hydroxyglutaryl-[acp] methyl ester. 3-Ketoglutaryl-[acp] methyl ester + NADPH + H+ <=> 3-Hydroxyglutaryl-[acp] methyl ester + NADP+ (R10116, EC 1.1.1.100). Catalysed by 3-oxoacyl-[acyl-carrier protein] reductase: fabG (TKWG_12535), TKWG_00205, TKWG_01120, TKWG_08860, fabG (TKWG_09865), TKWG_12595, fabG (TKWG_18550), TKWG_20655, TKWG_21580, TKWG_25070.
4. 3-Hydroxyglutaryl-[acp] methyl ester <=> Enoylglutaryl-[acp] methyl ester. Reaction R10117. No gene is listed for this step.
5. Enoylglutaryl-[acp] methyl ester <=> Glutaryl-[acp] methyl ester. Reaction R10118. No gene is listed for this step.
6. Glutaryl-[acp] methyl ester <=> 3-Ketopimeloyl-[acp] methyl ester. Glutaryl-[acp] methyl ester + Malonyl-[acyl-carrier protein] <=> 3-Ketopimeloyl-[acp] methyl ester + CO2 + Acyl-carrier protein (R10119, EC 2.3.1.179, 2.3.1.41). Catalysed by 3-oxoacyl-[acyl-carrier-protein] synthase I: TKWG_25060; 3-oxoacyl-[acyl-carrier-protein] synthase II: TKWG_09875, TKWG_25075.
7. 3-Ketopimeloyl-[acp] methyl ester <=> 3-Hydroxypimeloyl-[acp] methyl ester. 3-Ketopimeloyl-[acp] methyl ester + NADPH + H+ <=> 3-Hydroxypimeloyl-[acp] methyl ester + NADP+ (R10120, EC 1.1.1.100). Catalysed by 3-oxoacyl-[acyl-carrier protein] reductase: fabG, TKWG_00205, TKWG_01120, TKWG_08860, TKWG_12595, TKWG_20655, TKWG_21580, TKWG_25070.
8. 3-Hydroxypimeloyl-[acp] methyl ester <=> Enoylpimeloyl-[acp] methyl ester. Reaction R10121. No gene is listed for this step.
9. Enoylpimeloyl-[acp] methyl ester <=> Pimeloyl-[acyl-carrier protein] methyl ester. Reaction R10122. No gene is listed for this step.
10. Pimeloyl-[acyl-carrier protein] methyl ester <=> Pimeloyl-[acyl-carrier protein]. Reaction R09725. No gene is listed for this step.

[Arginine biosynthesis, glutamate => acetylcitrulline => arginine (module M00845, partly present)]
1. L-Glutamate <=> N-Acetyl-L-glutamate. Reaction R00259. No gene is listed for this step.
2. N-Acetyl-L-glutamate <=> N-Acetyl-L-glutamate 5-phosphate. ATP + N-Acetyl-L-glutamate <=> ADP + N-Acetyl-L-glutamate 5-phosphate (R02649, EC 2.7.2.8). Catalysed by acetylglutamate kinase: TKWG_03520.
3. N-Acetyl-L-glutamate 5-phosphate <=> N-Acetyl-L-glutamate 5-semialdehyde. Reaction R03443. No gene is listed for this step.
4. N-Acetyl-L-glutamate 5-semialdehyde <=> N-Acetylornithine. N-Acetylornithine + 2-Oxoglutarate <=> N-Acetyl-L-glutamate 5-semialdehyde + L-Glutamate (R02283, EC 2.6.1.11). Catalysed by acetylornithine/N-succinyldiaminopimelate aminotransferase: argD.
5. N-Acetylornithine + Carbamoyl phosphate <=> N-Acetyl-L-citrulline. Reaction R07245. No gene is listed for this step.
6. N-Acetyl-L-citrulline <=> L-Citrulline. N-Acetyl-L-citrulline + H2O <=> Acetate + L-Citrulline (R09107, EC 3.5.1.16). Catalysed by acetylornithine deacetylase: TKWG_01365.
7. L-Citrulline + L-Aspartate <=> N-(L-Arginino)succinate. Reaction R01954 (TKWG_15100), as in step 2 of module M00844.
8. N-(L-Arginino)succinate <=> L-Arginine + Fumarate. Reaction R01086 (TKWG_14105), as in step 3 of module M00844.

[Pyrimidine deoxyribonucleotide biosynthesis, UDP => dTTP (module M00938, partly present)]
1. UDP <=> dUDP. Reaction R02018 (TKWG_14455, nrdB), as in step 7 of module M00053.
2. dUDP <=> dUTP. Reaction R02331 (TKWG_13490), as in step 8 of module M00053.
3. dUTP <=> dUMP. dUTP + H2O <=> dUMP + Diphosphate (R02100, EC 3.6.1.23). Catalysed by dUTP diphosphatase: dut (TKWG_14935).
4. dUMP <=> dTMP. Reaction R02101 or R06613. No gene is listed for this step.
5. dTMP <=> dTDP. ATP + dTMP <=> ADP + dTDP (R02094, EC 2.7.4.9). Catalysed by dTMP kinase: tmk (TKWG_11745).
6. dTDP <=> dTTP. ATP + dTDP <=> ADP + dTTP (R02093, EC 2.7.4.6). Catalysed by nucleoside-diphosphate kinase: TKWG_13490.

[NAD biosynthesis, tryptophan => quinolinate => NAD (module M00912, partly present)]
1. L-Tryptophan <=> L-Formylkynurenine. L-Tryptophan + Oxygen <=> L-Formylkynurenine (R00678, EC 1.13.11.11). Catalysed by tryptophan 2,3-dioxygenase: TKWG_10170.
2. L-Formylkynurenine <=> L-Kynurenine. L-Formylkynurenine + H2O <=> Formate + L-Kynurenine (R01959, EC 3.5.1.9). Catalysed by arylformamidase: TKWG_10180.
3. L-Kynurenine <=> 3-Hydroxy-L-kynurenine. Reaction R01960. No gene is listed for this step.
4. 3-Hydroxy-L-kynurenine <=> 3-Hydroxyanthranilate. 3-Hydroxy-L-kynurenine + H2O <=> 3-Hydroxyanthranilate + L-Alanine (R02668, EC 3.7.1.3). Catalysed by kynureninase: TKWG_10175.
5. 3-Hydroxyanthranilate <=> 2-Amino-3-carboxymuconate semialdehyde. Reaction R02665. No gene is listed for this step.
6. 2-Amino-3-carboxymuconate semialdehyde <=> Quinolinate. Quinolinate + H2O <=> 2-Amino-3-carboxymuconate semialdehyde (R04293). Non-enzymatic.
7. Quinolinate <=> Nicotinate D-ribonucleotide. Reaction R03348. No gene is listed for this step.
8. Nicotinate D-ribonucleotide <=> Deamino-NAD+. Reaction R03005 (TKWG_10230), as in step 4 of module M00115.
9. Deamino-NAD+ <=> NAD+. Reaction R00257 (TKWG_12195), as in step 5 of module M00115.

[Pyrimidine degradation, uracil => beta-alanine, thymine => 3-aminoisobutanoate (module M00046, partly present)]
1. Uracil <=> 5,6-Dihydrouracil. Reaction R00978 or R00977. No gene is listed for this step.
2. 5,6-Dihydrouracil <=> 3-Ureidopropionate. 5,6-Dihydrouracil + H2O <=> 3-Ureidopropionate (R02269, EC 3.5.2.2). Catalysed by dihydropyrimidinase: TKWG_22120.
3. 3-Ureidopropionate <=> beta-Alanine. 3-Ureidopropionate + H2O <=> beta-Alanine + CO2 + Ammonia (R00905, EC 3.5.1.6). Catalysed by beta-ureidopropionase / N-carbamoyl-L-amino-acid hydrolase: TKWG_05115, TKWG_11130.
4. New starting compound: Thymine <=> (R)-5,6-Dihydrothymine. Reaction R01415 or R11026. No gene is listed for this step.
5. (R)-5,6-Dihydrothymine <=> (R)-3-Ureidoisobutyrate. (R)-5,6-Dihydrothymine + H2O <=> (R)-3-Ureidoisobutyrate (R03055, EC 3.5.2.2). Catalysed by dihydropyrimidinase: TKWG_22120.
6. (R)-3-Ureidoisobutyrate <=> (R)-3-Amino-2-methylpropanoate. (R)-3-Ureidoisobutyrate + H2O <=> (R)-3-Amino-2-methylpropanoate + CO2 + Ammonia (R04666, EC 3.5.1.6). Catalysed by beta-ureidopropionase / N-carbamoyl-L-amino-acid hydrolase: TKWG_05115, TKWG_11130.

[Guanine ribonucleotide biosynthesis, IMP => GDP,GTP (module M00050, partly present)]
1. IMP <=> Xanthosine 5'-phosphate. Reaction R01130. No gene is listed for this step.
2. Xanthosine 5'-phosphate <=> GMP. ATP + Xanthosine 5'-phosphate + Ammonia <=> AMP + Diphosphate + GMP (R01230, EC 6.3.5.2). Catalysed by GMP synthase (glutamine-hydrolysing): guaA (TKWG_12350). Alternatively: ATP + Xanthosine 5'-phosphate + L-Glutamine + H2O <=> AMP + Diphosphate + GMP + L-Glutamate (R01231, EC 6.3.5.2). Catalysed by GMP synthase (glutamine-hydrolysing): guaA.
3. GMP <=> GDP. ATP + GMP <=> ADP + GDP (R00332, EC 2.7.4.8). Catalysed by guanylate kinase: gmk (TKWG_11295).
4. GDP <=> GTP. ATP + GDP <=> ADP + GTP (R00330, EC 2.7.4.6). Catalysed by nucleoside-diphosphate kinase: TKWG_13490.

[ADP-LDmanHep biosynthesis, sedoheptulose-7P => ADP-LDmanHep (module M00064, partly present)]
1. Sedoheptulose 7-phosphate <=> D-glycero-beta-D-manno-Heptose 7-phosphate (R05645, EC 5.3.1.28). Catalysed by D-sedoheptulose 7-phosphate isomerase: TKWG_03535.
2. D-glycero-beta-D-manno-Heptose 7-phosphate <=> D-glycero-beta-D-manno-Heptose 1,7-bisphosphate. ATP + D-glycero-beta-D-manno-Heptose 7-phosphate <=> ADP + D-glycero-beta-D-manno-Heptose 1,7-bisphosphate (R05646, EC 2.7.1.167). Catalysed by D-glycero-beta-D-manno-heptose-7-phosphate kinase: TKWG_10625.
3. D-glycero-beta-D-manno-Heptose 1,7-bisphosphate <=> D-glycero-beta-D-manno-Heptose 1-phosphate. D-glycero-beta-D-manno-Heptose 1,7-bisphosphate + H2O <=> D-glycero-beta-D-manno-Heptose 1-phosphate + Orthophosphate (R05647, EC 3.1.3.82). Catalysed by D-glycero-D-manno-heptose 1,7-bisphosphate phosphatase: TKWG_07735, TKWG_08190.
4. D-glycero-beta-D-manno-Heptose 1-phosphate <=> ADP-D-glycero-beta-D-manno-heptose. Reaction R05644. No gene is listed for this step.
5. ADP-D-glycero-beta-D-manno-heptose <=> ADP-L-glycero-beta-D-manno-heptose (R05176, EC 5.1.3.20). Catalysed by ADP-L-glycero-D-manno-heptose 6-epimerase: TKWG_10630.

[Molybdenum cofactor biosynthesis, GTP => molybdenum cofactor (module M00880, partly present)]
1. GTP <=> (8S)-3',8-Cyclo-7,8-dihydroguanosine 5'-triphosphate. GTP + S-Adenosyl-L-methionine + Reduced acceptor <=> (8S)-3',8-Cyclo-7,8-dihydroguanosine 5'-triphosphate + 5'-Deoxyadenosine + L-Methionine + Acceptor (R09394, EC 4.1.99.22). Catalysed by GTP 3',8-cyclase: moaA (TKWG_06850).
2. (8S)-3',8-Cyclo-7,8-dihydroguanosine 5'-triphosphate <=> Precursor Z. (8S)-3',8-Cyclo-7,8-dihydroguanosine 5'-triphosphate + H2O <=> Precursor Z + Diphosphate (R11372, EC 4.6.1.17). Catalysed by cyclic pyranopterin monophosphate synthase: TKWG_06890.
3. Precursor Z <=> Molybdopterin. Precursor Z + 2 Thiocarboxy-[sulfur-carrier protein] <=> Molybdopterin + 2 Sulfur-carrier protein (R09395, EC 2.8.1.12). Catalysed by molybdopterin synthase catalytic subunit: TKWG_06880.
4. Molybdopterin <=> Adenylated molybdopterin. ATP + Molybdopterin <=> Diphosphate + Adenylated molybdopterin (R09726, EC 2.7.7.75). Catalysed by molybdopterin adenylyltransferase: TKWG_06875; molybdopterin adenylyltransferase: mogA (TKWG_07260).
5. Adenylated molybdopterin <=> Molybdoenzyme molybdenum cofactor. Reaction R09735. No gene is listed for this step.

[Guanine ribonucleotide degradation, GMP => Urate (module M00959, partly present)]
1. GMP <=> Guanosine. GMP + H2O <=> Guanosine + Orthophosphate (R01227, EC 3.1.3.5). Catalysed by 5'/3'-nucleotidase: surE.
2. Guanosine <=> Guanine. Guanosine + Orthophosphate <=> Guanine + alpha-D-Ribose 1-phosphate (R02147, EC 2.4.2.1). Catalysed by purine-nucleoside/S-methyl-5'-thioadenosine phosphorylase / adenosine deaminase: TKWG_16425.
3. Guanine <=> Xanthine. Guanine + H2O <=> Xanthine + Ammonia (R01676, EC 3.5.4.3). Catalysed by guanine deaminase: TKWG_00560.
4. Xanthine <=> Urate. Reaction R02103 (TKWG_08795, TKWG_08800), as in step 7 of module M00958.

[Pantothenate biosynthesis, 2-oxoisovalerate/spermine => pantothenate (module M00913, partly present)]
1. 3-Methyl-2-oxobutanoic acid <=> 2-Dehydropantoate. 5,10-Methylenetetrahydrofolate + 3-Methyl-2-oxobutanoic acid + H2O <=> Tetrahydrofolate + 2-Dehydropantoate (R01226, EC 2.1.2.11). Catalysed by 3-methyl-2-oxobutanoate hydroxymethyltransferase: TKWG_01970.
2. 2-Dehydropantoate <=> (R)-Pantoate. (R)-Pantoate + NADP+ <=> 2-Dehydropantoate + NADPH + H+ (R02472, EC 1.1.1.169). Catalysed by 2-dehydropantoate 2-reductase: TKWG_01445.
3. New starting compound: Spermine <=> 3-Aminopropanal. Reaction R09076. No gene is listed for this step.
4. 3-Aminopropanal <=> beta-Alanine. 3-Aminopropanal + NAD+ + H2O <=> beta-Alanine + NADH + H+ (R00904, EC 1.2.1.3). Catalysed by aldehyde dehydrogenase (NAD+): TKWG_09155.
5. (R)-Pantoate + beta-Alanine <=> Pantothenate. ATP + (R)-Pantoate + beta-Alanine <=> AMP + Diphosphate + Pantothenate (R02473, EC 6.3.2.1). Catalysed by pantoate--beta-alanine ligase: panC (TKWG_05880).

[GABA (gamma-Aminobutyrate) shunt (module M00027, partly present)]
1. L-Glutamate <=> 4-Aminobutanoate. Reaction R00261. No gene is listed for this step.
2. 4-Aminobutanoate <=> Succinate semialdehyde. 4-Aminobutanoate + Pyruvate <=> Succinate semialdehyde + L-Alanine (R10178, EC 2.6.1.96). Catalysed by 4-aminobutyrate---pyruvate transaminase: TKWG_24240.
3. Succinate semialdehyde <=> Succinate. Succinate semialdehyde + NAD+ + H2O <=> Succinate + NADH + H+ (R00713, EC 1.2.1.16). Catalysed by succinate-semialdehyde dehydrogenase / glutarate-semialdehyde dehydrogenase: TKWG_07460, TKWG_23620, TKWG_24295. Alternatively: Succinate semialdehyde + NADP+ + H2O <=> Succinate + NADPH + H+ (R00714, EC 1.2.1.16, 1.2.1.79). Catalysed by succinate-semialdehyde dehydrogenase / glutarate-semialdehyde dehydrogenase: TKWG_07460, TKWG_23620, TKWG_24295.

[Methionine degradation (module M00035, partly present)]
1. L-Methionine <=> S-Adenosyl-L-methionine. Orthophosphate + Diphosphate + S-Adenosyl-L-methionine <=> ATP + L-Methionine + H2O (R00177, EC 2.5.1.6). Catalysed by S-adenosylmethionine synthetase: TKWG_03360.
2. S-Adenosyl-L-methionine <=> S-Adenosyl-L-homocysteine. S-Adenosyl-L-methionine + DNA cytosine <=> S-Adenosyl-L-homocysteine + 5-Methylcytosine in DNA (R04858, EC 2.1.1.37). Catalysed by DNA (cytosine-5)-methyltransferase 1: TKWG_14170.
3. S-Adenosyl-L-homocysteine <=> L-Homocysteine. S-Adenosyl-L-homocysteine + H2O <=> Adenosine + L-Homocysteine (R00192, EC 3.13.2.1). Catalysed by adenosylhomocysteinase: TKWG_03365.
4. L-Serine + L-Homocysteine <=> L-Cystathionine. Reaction R01290. No gene is listed for this step.

[Adenine ribonucleotide biosynthesis, IMP => ADP,ATP (module M00049, partly present)]
1. IMP <=> N6-(1,2-Dicarboxyethyl)-AMP. Reaction R01135. No gene is listed for this step.
2. N6-(1,2-Dicarboxyethyl)-AMP <=> AMP. N6-(1,2-Dicarboxyethyl)-AMP <=> Fumarate + AMP (R01083, EC 4.3.2.2). Catalysed by adenylosuccinate lyase: TKWG_10360.
3. AMP <=> ADP. ATP + AMP <=> 2 ADP (R00127, EC 2.7.4.3). Catalysed by adenylate kinase: adk (TKWG_15050).
4. ADP <=> ATP. ATP + NDP <=> ADP + Nucleoside triphosphate (R00331, EC 2.7.4.6). Catalysed by nucleoside-diphosphate kinase: TKWG_13490.

[Ectoine biosynthesis, aspartate => ectoine (module M00033, partly present)]
1. L-Aspartate <=> 4-Phospho-L-aspartate. Reaction R00480. No gene is listed for this step.
2. 4-Phospho-L-aspartate <=> L-Aspartate 4-semialdehyde. Reaction R02291. No gene is listed for this step.
3. L-Aspartate 4-semialdehyde <=> L-2,4-Diaminobutanoate. L-Glutamate + L-Aspartate 4-semialdehyde <=> 2-Oxoglutarate + L-2,4-Diaminobutanoate (R06977, EC 2.6.1.76). Catalysed by diaminobutyrate-2-oxoglutarate transaminase: TKWG_13555.
4. L-2,4-Diaminobutanoate <=> N(gamma)-Acetyldiaminobutyrate. L-2,4-Diaminobutanoate + Acetyl-CoA <=> N(gamma)-Acetyldiaminobutyrate + CoA (R06978, EC 2.3.1.178). Catalysed by L-2,4-diaminobutyric acid acetyltransferase: TKWG_13560.
5. N(gamma)-Acetyldiaminobutyrate <=> Ectoine. N(gamma)-Acetyldiaminobutyrate <=> H2O + Ectoine (R06979, EC 4.2.1.108). Catalysed by L-ectoine synthase: ectC (TKWG_13550).

[Coenzyme A biosynthesis, pantothenate => CoA (module M00120, partly present)]
1. Pantothenate <=> D-4'-Phosphopantothenate. ATP + Pantothenate <=> ADP + D-4'-Phosphopantothenate (R03018, EC 2.7.1.33). Catalysed by type III pantothenate kinase: TKWG_04380.
2. D-4'-Phosphopantothenate <=> (R)-4'-Phosphopantothenoyl-L-cysteine. Reaction R04230 or R04231. No gene is listed for this step.
3. (R)-4'-Phosphopantothenoyl-L-cysteine <=> Pantetheine 4'-phosphate. Reaction R03269. No gene is listed for this step.
4. Pantetheine 4'-phosphate <=> Dephospho-CoA. ATP + Pantetheine 4'-phosphate <=> Diphosphate + Dephospho-CoA (R03035, EC 2.7.7.3). Catalysed by pantetheine-phosphate adenylyltransferase: coaD (TKWG_20265).
5. Dephospho-CoA <=> CoA. ATP + Dephospho-CoA <=> ADP + CoA (R00130, EC 2.7.1.24). Catalysed by dephospho-CoA kinase: coaE (TKWG_05900).
